Organism: Mycoplasma mobile 163K
Category: Metabolite Pathway / Metabolic
Propagated by homology from SMP0653498

Summary
The metabolism of 1-Acyl-sn-glycero-3-phosphoethanolamine compounds represents a tightly coordinated sequence of biosynthetic and degradative processes that connect lipid metabolism with central carbon pathways such as glycolysis. The pathway typically begins with the formation of glycerol 3-phosphate, generated through the NADPH-dependent reduction of dihydroxyacetone phosphate (DHAP) by glycerol-3-phosphate dehydrogenase, linking the lipid pathway to glycolytic intermediates. This glycerol 3-phosphate then serves as a foundational scaffold for phospholipid biosynthesis. In the first acylation step, glycerol-3-phosphate acyltransferase transfers an acyl group from a corresponding acyl-CoA (such as lauroyl-, myristoyl-, or palmitoyl-CoA) to the sn-1 position, producing a lysophosphatidic acid (LysoPA) species. A second acyl chain, typically unsaturated, is added at the sn-2 position by 1-acylglycerol-3-phosphate O-acyltransferase, forming a fully acylated phosphatidic acid (PA). This PA is then activated by CDP-diglyceride synthetase using cytidine triphosphate (CTP) to yield CDP-diacylglycerol (CDP-DG), a key intermediate in the biosynthesis of phospholipids. Through the action of phosphatidylserine synthase, L-serine is incorporated to form phosphatidylserine (PS), which is subsequently decarboxylated by phosphatidylserine decarboxylase to produce phosphatidylethanolamine (PE). This PE can then undergo N-acylation of its ethanolamine headgroup, catalyzed by phospholipase A1, which transfers an additional acyl group (often saturated) from an acyl-CoA to form 1-Acyl-sn-glycero-3-phosphoethanolamine (N-acyl-PE). At this point, the N-acyl-PE molecule may function as a membrane-associated signaling or structural lipid. However, it can also be routed back into central metabolism. Glycerophosphoryl diester phosphodiesterase hydrolyzes the compound to yield 1-acyl-sn-glycerol 3-phosphate, ethanolamine, and a proton. The liberated ethanolamine is further catabolized by ethanolamine ammonia-lyase, which converts it into acetaldehyde and ammonia. Acetaldehyde is then oxidized by acetaldehyde dehydrogenase in the presence of NAD⁺ and Coenzyme A to form acetyl-CoA, a core metabolic intermediate that feeds directly into the TCA cycle or glycolysis via the acetyl-CoA.

Pathway: 1-Acyl-sn-glycero-3-phosphoglycerol (N-C14:1) metabolism (SMP0712058)